A KEGG organism pathway
Organism: Candidatus Pantoea carbekii (Prokaryotes > Bacteria > Enterobacteria > Pantoea)
Derived from the reference map by orthology, which does not show that the pathway is active here.

## Reactions
  D-Glucose 1-phosphate <=> D-Glucose 6-phosphate (R08639, EC 5.4.2.2). Catalysed by phosphoglucomutase: pgm (HHS_07590).
  D-Glucose => D-Glucose 6-phosphate. ATP + D-Glucose <=> ADP + D-Glucose 6-phosphate (R00299, EC 2.7.1.2). Catalysed by glucokinase: glk (HHS_05290).

Name of this pathway: Streptomycin biosynthesis - Candidatus Pantoea carbekii
KEGG pathway hhs00521
Class: Metabolism > Biosynthesis of other secondary metabolites

Streptomycin is an aminocyclitol-aminoglycoside antibiotic produced by Streptomyces griseus. Streptomycin consists of aminocyclitol (streptidine), 6-deoxyhexose (streptose), and N-methyl-L-glucosamine moieties, which are formed by independent biosynthetic pathways. All of the moieties are derived from D-glucose. The streptidine moiety is synthesized via myo-inositol, which is then oxidized at C-1 and transaminated to give scyllo-inosamine. After phosphorylation, the compound is transamidinated by arginine. The same procedure is repeated at the C-3 position. The streptose moiety is made from D-glucose via a dTDP-glucose pathway. The exact biosynthetic route for the N-methyl-L-glucosamine moiety is unknown, though the biosynthetic gene cluster have been proposed.
